# Valine, leucine and isoleucine biosynthesis - Sphingobacterium sp. ML3W
KEGG pathway sht00290
Organism: Sphingobacterium sp. ML3W (Prokaryotes > Bacteria > Bacteroidota > Sphingobacterium)
The steps and any description are KEGG's general ones. This genome's genes are matched to them by orthology.
Class: Metabolism > Amino acid metabolism

Valine/isoleucine biosynthesis, pyruvate => valine / 2-oxobutanoate => isoleucine (module M00019, complete in this genome)
Step 1: Pyruvate => (S)-2-Acetolactate. (S)-2-Acetolactate + CO2 <=> 2 Pyruvate (R00226, EC 2.2.1.6). Catalysed by acetolactate synthase I/II/III large subunit: KO02_20310; acetolactate synthase I/III small subunit: KO02_20315.
Step 2: (S)-2-Acetolactate <=> 3-Hydroxy-3-methyl-2-oxobutanoic acid (R05071, EC 1.1.1.86). Catalysed by ketol-acid reductoisomerase: KO02_20330.
Step 3: 3-Hydroxy-3-methyl-2-oxobutanoic acid <=> (R)-2,3-Dihydroxy-3-methylbutanoate. (R)-2,3-Dihydroxy-3-methylbutanoate + NADP+ <=> 3-Hydroxy-3-methyl-2-oxobutanoic acid + NADPH + H+ (R04440, EC 1.1.1.86). Catalysed by ketol-acid reductoisomerase: KO02_20330.
- Alternative to steps 2-3: (S)-2-Acetolactate => (R)-2,3-Dihydroxy-3-methylbutanoate. (R)-2,3-Dihydroxy-3-methylbutanoate + NADP+ <=> (S)-2-Acetolactate + NADPH + H+ (R04439, EC 1.1.1.86). Catalysed by ketol-acid reductoisomerase: KO02_20330.
Step 4: (R)-2,3-Dihydroxy-3-methylbutanoate => 3-Methyl-2-oxobutanoic acid. (R)-2,3-Dihydroxy-3-methylbutanoate <=> 3-Methyl-2-oxobutanoic acid + H2O (R04441, EC 4.2.1.9). Catalysed by dihydroxy-acid dehydratase: KO02_09275, KO02_20305.
Step 5: 3-Methyl-2-oxobutanoic acid => L-Valine. L-Valine + 2-Oxoglutarate <=> 3-Methyl-2-oxobutanoic acid + L-Glutamate (R01214, EC 2.6.1.42). Catalysed by branched-chain amino acid aminotransferase: KO02_14760, KO02_19890, KO02_20300.
Step 6: New starting compound: 2-Oxobutanoate => (S)-2-Aceto-2-hydroxybutanoate. Pyruvate + 2-Oxobutanoate <=> (S)-2-Aceto-2-hydroxybutanoate + CO2 (R08648, EC 2.2.1.6). Catalysed by acetolactate synthase I/II/III large subunit: KO02_20310; acetolactate synthase I/III small subunit: KO02_20315.
Step 7: (S)-2-Aceto-2-hydroxybutanoate <=> (R)-3-Hydroxy-3-methyl-2-oxopentanoate (R05069, EC 1.1.1.86). Catalysed by ketol-acid reductoisomerase: KO02_20330.
Step 8: (R)-3-Hydroxy-3-methyl-2-oxopentanoate <=> (R)-2,3-Dihydroxy-3-methylpentanoate. (R)-2,3-Dihydroxy-3-methylpentanoate + NADP+ <=> (R)-3-Hydroxy-3-methyl-2-oxopentanoate + NADPH + H+ (R05068, EC 1.1.1.86). Catalysed by ketol-acid reductoisomerase: KO02_20330.
Step 9: (R)-2,3-Dihydroxy-3-methylpentanoate => (S)-3-Methyl-2-oxopentanoic acid. (R)-2,3-Dihydroxy-3-methylpentanoate <=> (S)-3-Methyl-2-oxopentanoic acid + H2O (R05070, EC 4.2.1.9). Catalysed by dihydroxy-acid dehydratase: KO02_09275, KO02_20305.
Step 10: (S)-3-Methyl-2-oxopentanoic acid => L-Isoleucine. L-Isoleucine + 2-Oxoglutarate <=> (S)-3-Methyl-2-oxopentanoic acid + L-Glutamate (R02199, EC 2.6.1.42). Catalysed by branched-chain amino acid aminotransferase: KO02_14760, KO02_19890, KO02_20300.

Isoleucine biosynthesis, pyruvate => 2-oxobutanoate (module M00535, partly present)
Step 1: Pyruvate => (R)-2-Methylmalate. Reaction R07399. No gene is listed for this step.
Step 2: (R)-2-Methylmalate => 2-Methylmaleate. (R)-2-Methylmalate <=> 2-Methylmaleate + H2O (R03896, EC 4.2.1.35). Catalysed by 3-isopropylmalate/(R)-2-methylmalate dehydratase large subunit: KO02_20335; 3-isopropylmalate/(R)-2-methylmalate dehydratase small subunit: KO02_20345.
Step 3: 2-Methylmaleate => D-erythro-3-Methylmalate. 2-Methylmaleate + H2O <=> D-erythro-3-Methylmalate (R03898, EC 4.2.1.35). Catalysed by 3-isopropylmalate/(R)-2-methylmalate dehydratase large subunit: KO02_20335; 3-isopropylmalate/(R)-2-methylmalate dehydratase small subunit: KO02_20345.
Step 4: D-erythro-3-Methylmalate => 2-Oxobutanoate. 2-Oxobutanoate + CO2 + NADH + H+ <=> D-erythro-3-Methylmalate + NAD+ (R00994, EC 1.1.1.85). Catalysed by 3-isopropylmalate dehydrogenase: KO02_20355.

Leucine biosynthesis, 2-oxoisovalerate => 2-oxoisocaproate (module M00432, partly present)
Step 1: 3-Methyl-2-oxobutanoic acid + Acetyl-CoA => alpha-Isopropylmalate. Reaction R01213. No gene is listed for this step.
Step 2: alpha-Isopropylmalate <=> (2R,3S)-3-Isopropylmalate. alpha-Isopropylmalate <=> 2-Isopropylmaleate + H2O (R03968, EC 4.2.1.33). Catalysed by 3-isopropylmalate/(R)-2-methylmalate dehydratase large subunit: KO02_20335; 3-isopropylmalate/(R)-2-methylmalate dehydratase small subunit: KO02_20345. Then: (2R,3S)-3-Isopropylmalate <=> 2-Isopropylmaleate + H2O (R04001, EC 4.2.1.33). Catalysed by 3-isopropylmalate/(R)-2-methylmalate dehydratase large subunit: KO02_20335; 3-isopropylmalate/(R)-2-methylmalate dehydratase small subunit: KO02_20345.
Step 3: (2R,3S)-3-Isopropylmalate => 4-Methyl-2-oxopentanoate. (2R,3S)-3-Isopropylmalate + NAD+ <=> (2S)-2-Isopropyl-3-oxosuccinate + NADH + H+ (R04426, EC 1.1.1.85). Catalysed by 3-isopropylmalate dehydrogenase: KO02_20355. Then: 4-Methyl-2-oxopentanoate + CO2 <=> (2S)-2-Isopropyl-3-oxosuccinate (R01652). Non-enzymatic.

Further reactions
- L-Threonine => 2-Oxobutanoate. L-Threonine <=> 2-Oxobutanoate + Ammonia (R00996, EC 4.3.1.19). Catalysed by threonine dehydratase: KO02_20365.
- 3-Methyl-2-oxobutanoic acid => L-Valine. L-Valine + H2O + NAD+ <=> 3-Methyl-2-oxobutanoic acid + Ammonia + NADH + H+ (R01434, EC 1.4.1.9). Catalysed by leucine dehydrogenase: KO02_14580.
- (S)-3-Methyl-2-oxopentanoic acid => L-Isoleucine. L-Isoleucine + NAD+ + H2O <=> (S)-3-Methyl-2-oxopentanoic acid + Ammonia + NADH + H+ (R02196, EC 1.4.1.9). Catalysed by leucine dehydrogenase: KO02_14580.
- L-Leucine <=> 4-Methyl-2-oxopentanoate. L-Leucine + H2O + NAD+ <=> 4-Methyl-2-oxopentanoate + Ammonia + NADH + H+ (R01088, EC 1.4.1.9). Catalysed by leucine dehydrogenase: KO02_14580.
- L-Leucine <=> 4-Methyl-2-oxopentanoate. L-Leucine + 2-Oxoglutarate <=> 4-Methyl-2-oxopentanoate + L-Glutamate (R01090, EC 2.6.1.42). Catalysed by branched-chain amino acid aminotransferase: KO02_14760, KO02_19890, KO02_20300.

Modules complete in this genome
- Valine/isoleucine biosynthesis, pyruvate => valine / 2-oxobutanoate => isoleucine (M00019)
- Isoleucine biosynthesis, threonine => 2-oxobutanoate => isoleucine (M00570)
